Cardiolipin Biosynthesis CL(18:2(9Z,12Z)/18:0/22:5(4Z,7Z,10Z,13Z,16Z)/18:1(9Z)) (SMP0217347)

Organism: Homo sapiens
Category: Metabolic

Description
Cardiolipin (CL) is an important component of the inner mitochondrial membrane where it constitutes about 20% of the total lipid composition. It is essential for the optimal function of numerous enzymes that are involved in mitochondrial energy metabolism (Wikipedia). Cardiolipin biosynthesis occurs mainly in the mitochondria, but there also exists an alternative synthesis route for CDP-diacylglycerol that takes place in the endoplasmic reticulum. This second route may supplement this pathway. All membrane-localized enzymes are coloured dark green in the image. First, dihydroxyacetone phosphate (or glycerone phosphate) from glycolysis is used by the cytosolic enzyme glycerol-3-phosphate dehydrogenase [NAD(+)] to synthesize sn-glycerol 3-phosphate. Second, the mitochondrial outer membrane enzyme glycerol-3-phosphate acyltransferase esterifies an acyl-group to the sn-1 position of sn-glycerol 3-phosphate to form 1-acyl-sn-glycerol 3-phosphate (lysophosphatidic acid or LPA). Third, the enzyme 1-acyl-sn-glycerol-3-phosphate acyltransferase converts LPA into phosphatidic acid (PA or 1,2-diacyl-sn-glycerol 3-phosphate) by esterifying an acyl-group to the sn-2 position of the glycerol backbone. PA is then transferred to the inner mitochondrial membrane to continue cardiolipin synthesis. Fourth, magnesium-dependent phosphatidate cytidylyltransferase catalyzes the conversion of PA into CDP-diacylglycerol. Fifth, CDP-diacylglycerol--glycerol-3-phosphate 3-phosphatidyltransferase synthesizes phosphatidylglycerophosphate (PGP). Sixth, phosphatidylglycerophosphatase and protein-tyrosine phosphatase dephosphorylates PGP to form phosphatidylglycerol (PG). Last, cardiolipin synthase catalyzes the synthesis of cardiolipin by transferring a phosphatidyl group from a second CDP-diacylglycerol to PG. It requires a divalent metal cation cofactor.

References
PMID 16678169, PMID 21173190, PMID 22409430, PMID 16460752, PMID 24549054, PMID 7772607, PMID 14702039, PMID 17974005